One subsystem of Path2Models BMID000000142170, a genome-scale metabolic model of Clostridium stercorarium subsp. stercorarium (strain ATCC 35414 / DSM 8532 / NCIMB 11754): 18 reactions and 26 genes.
The model assigns no subsystems; reactions are grouped by the KEGG pathway of their KEGG reaction, so a group may be only a fragment of its pathway. Arrows are two-way because the pipeline did not curate directions.

1. D-fructose-1,6-bisphosphate D-glyceraldehyde-3-phosphate-lyase (glycerone-phosphate-forming), EC 4.1.2.13
   D-fructofuranose 1,6-bisphosphate(4-) ⇌ D-glyceraldehyde 3-phosphate + glycerone phosphate  (intracellular)
   Genes: Cst_c09680
   KEGG R01068, R01070

2. ATP:D-fructose-6-phosphate 1-phosphotransferase, EC 2.7.1.11
   H(+) + D-fructofuranose 1,6-bisphosphate(4-) + ADP ⇌ ATP + beta-D-fructofuranose 6-phosphate(2-)  (intracellular)
   Genes: Cst_c06730 or Cst_c14890 or Cst_c21270
   KEGG R00756, R04779

3. D-Fructose-1,6-bisphosphate 1-phosphohydrolase, EC 3.1.3.11
   H2O + D-fructofuranose 1,6-bisphosphate(4-) ⇌ beta-D-fructofuranose 6-phosphate(2-) + phosphate  (intracellular)
   Genes: Cst_c06730 or Cst_c14890 or Cst_c21270
   KEGG R00762, R04780

4. 3-Phosphoserine:2-oxoglutarate aminotransferase, EC 2.6.1.52
   2-oxoglutarate + O-phospho-L-serine ⇌ 3-phospho-hydroxypyruvate + L-glutamate  (intracellular)
   Genes: Cst_c05090
   KEGG R04173

5. 3-Phospho-D-glycerate:NAD+ 2-oxidoreductase, EC 1.1.1.95
   H(+) + NADH(2-) + 3-phospho-hydroxypyruvate ⇌ 3-phospho-D-glycerate + NAD(+)  (intracellular)
   Genes: Cst_c11480
   KEGG R01513

6. 2-Phospho-D-glycerate 2,3-phosphomutase, EC 5.4.2.1, 5.4.2.4
   3-phospho-D-glycerate ⇌ 2-phospho-D-glycerate  (intracellular)
   Genes: Cst_c04410 or Cst_c06320 or Cst_c06430 or Cst_c20780 or Cst_c22750
   KEGG R01518

7. 2-phospho-D-glycerate hydro-lyase (phosphoenolpyruvate-forming), EC 4.2.1.11
   H2O + phosphoenolpyruvate ⇌ 2-phospho-D-glycerate  (intracellular)
   Genes: Cst_c21490
   KEGG R00658

8. D-Glycerate:NAD+ 2-oxidoreductase, EC 1.1.1.26, 1.1.1.29, 1.1.1.79, 1.1.1.81
   H(+) + NADH(2-) + 3-hydroxypyruvate ⇌ D-glycerate + NAD(+)  (intracellular)
   Genes: Cst_c03250
   KEGG R01388

9. acetyl-CoA:phosphate acetyltransferase, EC 2.3.1.8
   CoA + acetyl phosphate(2-) ⇌ acetyl-CoA(4-) + phosphate  (intracellular)
   Genes: Cst_c12840
   KEGG R00230

10. pyruvate:ferredoxin 2-oxidoreductase (CoA-acetylating), EC 1.2.7.-, 1.2.7.1
   H(+) + CO(2) + reduced ferredoxin + acetyl-CoA(4-) ⇌ CoA + oxidized ferredoxin + pyruvate  (intracellular)
   Genes: Cst_c06770 or Cst_c14530 or Cst_c08630 or Cst_c08640 or Cst_c15730 or Cst_c15740
   KEGG R01196

11. carbon-monoxide,water:ferredoxin oxidoreductase, EC 1.2.7.4
   CO(2) + reduced ferredoxin ⇌ oxidized ferredoxin + H2O + carbon monoxide(1+)  (intracellular)
   Genes: Cst_c19650
   KEGG R07157

12. carbon monoxide dehydrogenase/acetyl-CoA synthase (CODH/ACS), EC 1.2.7.4, 1.2.99.2, 2.1.1.245, 2.3.1.-, 2.3.1.169
   H(+) + acetyl-CoA(4-) + 5,6,7,8-tetrahydromethanopterin(3-) ⇌ CoA + 5-methyl-5,6,7,8-tetrahydromethanopterin + carbon monoxide(1+)  (intracellular)
   Genes: Cst_c19650
   KEGG R09096

13. ATP:pyruvate,water phosphotransferase, EC 2.7.9.2
   H2O + pyruvate + ATP ⇌ 2 H(+) + AMP + phosphoenolpyruvate + phosphate  (intracellular)
   Genes: Cst_c23300
   KEGG R00199

14. phosphate:oxaloacetate carboxy-lyase (adding phosphate;phosphoenolpyruvate-forming), EC 4.1.1.31
   H(+) + oxaloacetate + phosphate ⇌ CO(2) + H2O + phosphoenolpyruvate  (intracellular)
   Genes: Cst_c10100
   KEGG R00345

15. ATP:acetate phosphotransferase, EC 2.7.2.1, 2.7.2.15
   acetyl phosphate(2-) + ADP ⇌ acetate + ATP  (intracellular)
   Genes: Cst_c12850
   KEGG R00315

16. 5,10-Methylenetetrahydrofolate:glycine hydroxymethyltransferase, EC 2.1.2.1
   (6R)-5,10-methylenetetrahydrofolate + H2O + glycine ⇌ L-serine + (6S)-5,6,7,8-tetrahydrofolate  (intracellular)
   Genes: Cst_c07730 or Cst_c09840
   KEGG R00945

17. 5,10-methylenetetrahydromethanopterin:glycine hydroxymethyltransferase, EC 2.1.2.-, 2.1.2.1
   H2O + glycine + 5,10-methylenetetrahydromethanopterin(3-) ⇌ L-serine + 5,6,7,8-tetrahydromethanopterin(3-)  (intracellular)
   Genes: Cst_c07730
   KEGG R09099

18. L-Serine:glyoxylate aminotransferase, EC 2.6.1.45
   L-serine + glyoxylate ⇌ glycine + 3-hydroxypyruvate  (intracellular)
   Genes: Cst_c07730
   KEGG R00588

Subsystem: Methane metabolism